# Biosynthesis of nucleotide sugars - Limosilactobacillus reuteri subsp. reuteri JCM 1112
KEGG pathway lrf01250
Organism: Limosilactobacillus reuteri subsp. reuteri JCM 1112 (Prokaryotes > Bacteria > Bacilli > Limosilactobacillus)
Genes are placed on KEGG's reference pathway by orthology. The organism may not use every step.
Class: Pathway map

[UDP-MurNAc biosynthesis, Fru-6P => UDP-MurNAc (module M00995, complete in this genome)]
1) D-Fructose 6-phosphate => D-Glucosamine 6-phosphate. L-Glutamine + D-Fructose 6-phosphate <=> L-Glutamate + D-Glucosamine 6-phosphate (R00768, EC 2.6.1.16). Catalysed by glutamine---fructose-6-phosphate transaminase (isomerizing): LAR_0405.
2) D-Glucosamine 6-phosphate => alpha-D-Glucosamine 1-phosphate. alpha-D-Glucosamine 1-phosphate <=> D-Glucosamine 6-phosphate (R02060, EC 5.4.2.10). Catalysed by phosphoglucosamine mutase: LAR_0404.
3) alpha-D-Glucosamine 1-phosphate => N-Acetyl-alpha-D-glucosamine 1-phosphate. Acetyl-CoA + alpha-D-Glucosamine 1-phosphate <=> CoA + N-Acetyl-alpha-D-glucosamine 1-phosphate (R05332, EC 2.3.1.157). Catalysed by bifunctional UDP-N-acetylglucosamine pyrophosphorylase / glucosamine-1-phosphate N-acetyltransferase: LAR_0211.
4) N-Acetyl-alpha-D-glucosamine 1-phosphate => UDP-N-acetyl-alpha-D-glucosamine. UTP + N-Acetyl-alpha-D-glucosamine 1-phosphate <=> Diphosphate + UDP-N-acetyl-alpha-D-glucosamine (R00416, EC 2.7.7.23). Catalysed by bifunctional UDP-N-acetylglucosamine pyrophosphorylase / glucosamine-1-phosphate N-acetyltransferase: LAR_0211.
5) UDP-N-acetyl-alpha-D-glucosamine => UDP-N-acetyl-3-(1-carboxyvinyl)-D-glucosamine. Phosphoenolpyruvate + UDP-N-acetyl-alpha-D-glucosamine <=> UDP-N-acetyl-3-(1-carboxyvinyl)-D-glucosamine + Orthophosphate (R00660, EC 2.5.1.7). Catalysed by UDP-N-acetylglucosamine 1-carboxyvinyltransferase: LAR_0223, LAR_0459.
6) UDP-N-acetyl-3-(1-carboxyvinyl)-D-glucosamine => UDP-N-acetylmuramate. UDP-N-acetylmuramate + NAD+ <=> UDP-N-acetyl-3-(1-carboxyvinyl)-D-glucosamine + NADH + H+ (R03191, EC 1.3.1.98). Catalysed by UDP-N-acetylmuramate dehydrogenase: LAR_0398. Alternatively: UDP-N-acetylmuramate + NADP+ <=> UDP-N-acetyl-3-(1-carboxyvinyl)-D-glucosamine + NADPH + H+ (R03192, EC 1.3.1.98). Catalysed by UDP-N-acetylmuramate dehydrogenase: LAR_0398.

[UDP-Glc biosynthesis, Glc => UDP-Glc (module M00549, complete in this genome)]
1) alpha-D-Glucose => alpha-D-Glucose 6-phosphate. ATP + alpha-D-Glucose <=> ADP + alpha-D-Glucose 6-phosphate (R01786, EC 2.7.1.2). Catalysed by glucokinase: LAR_1139.
2) alpha-D-Glucose 6-phosphate => D-Glucose 1-phosphate. D-Glucose 1-phosphate <=> alpha-D-Glucose 6-phosphate (R00959, EC 5.4.2.2). Catalysed by phosphoglucomutase: LAR_0369.
3) D-Glucose 1-phosphate => UDP-glucose. UTP + D-Glucose 1-phosphate <=> Diphosphate + UDP-glucose (R00289, EC 2.7.7.9). Catalysed by UTP--glucose-1-phosphate uridylyltransferase: LAR_0361.

[UDP-Gal biosynthesis, Gal => UDP-Gal (module M00554, complete in this genome)]
1) alpha-D-Galactose => alpha-D-Galactose 1-phosphate. ATP + alpha-D-Galactose <=> ADP + alpha-D-Galactose 1-phosphate (R01092, EC 2.7.1.6). Catalysed by galactokinase: LAR_1662.
2) alpha-D-Galactose 1-phosphate => UDP-alpha-D-galactose. UDP-glucose + alpha-D-Galactose 1-phosphate <=> D-Glucose 1-phosphate + UDP-alpha-D-galactose (R00955, EC 2.7.7.12). Catalysed by UDPglucose--hexose-1-phosphate uridylyltransferase: LAR_1661.

[UDP-Galf biosynthesis, UDP-Glc => UDP-Galf (module M01004, complete in this genome)]
1) UDP-glucose <=> UDP-alpha-D-galactose (R00291, EC 5.1.3.2). Catalysed by UDP-glucose 4-epimerase: LAR_0328.
2) UDP-alpha-D-galactose <=> UDP-alpha-D-galactofuranose (R00505, EC 5.4.99.9). Catalysed by UDP-galactopyranose mutase: LAR_1293.

[Further reactions]
dTDP-glucose => dTDP-4-oxo-6-deoxy-D-glucose. dTDP-glucose <=> dTDP-4-oxo-6-deoxy-D-glucose + H2O (R06513, EC 4.2.1.46). Catalysed by dTDP-glucose 4,6-dehydratase: LAR_1003.
dTDP-4-dehydro-beta-L-rhamnose => dTDP-L-rhamnose. dTDP-L-rhamnose + NADP+ <=> dTDP-4-dehydro-beta-L-rhamnose + NADPH + H+ (R02777, EC 1.1.1.133). Catalysed by dTDP-4-dehydrorhamnose reductase: LAR_1002.
UDP-N-acetyl-alpha-D-glucosamine <=> UDP-N-acetyl-D-mannosamine (R00420, EC 5.1.3.14). Catalysed by UDP-N-acetylglucosamine 2-epimerase (non-hydrolysing): LAR_0301, LAR_1308.
alpha-D-Glucose 6-phosphate <=> D-Fructose 6-phosphate (R13199, EC 5.3.1.9). Catalysed by glucose-6-phosphate isomerase: LAR_0415.
UDP-L-arabinose <=> UDP-L-arabinofuranose (R09009, EC 5.4.99.9). Catalysed by UDP-galactopyranose mutase: LAR_1293.
D-Fructose => D-Fructose 6-phosphate. ATP + D-Fructose <=> ADP + D-Fructose 6-phosphate (R00760, EC 2.7.1.4). Catalysed by fructokinase: LAR_0854, LAR_0855.

[Modules complete in this genome]
UDP-Glc biosynthesis, Glc => UDP-Glc (M00549)
UDP-Gal biosynthesis, Gal => UDP-Gal (M00554)
UDP-GlcNAc biosynthesis, prokaryotes, Fru-6P => UDP-GlcNAc (M00909)
UDP-MurNAc biosynthesis, Fru-6P => UDP-MurNAc (M00995)
UDP-Galf biosynthesis, UDP-Glc => UDP-Galf (M01004)
